Biotin metabolism in Pseudomonas putida ND6
Subsystem of Path2Models BMID000000142059, a genome-scale metabolic model of Pseudomonas putida ND6. It holds 15 reactions and 17 genes.
The model assigns no subsystems; reactions are grouped by the KEGG pathway of their KEGG reaction, so a group may be only a fragment of its pathway. Arrows are two-way because the pipeline did not curate directions.

reaction | equation | compartment | EC | gene rule | PMID
MNXR48741_i: Biotinyl-5'-AMP:apo-[carboxylase] ligase (AMP-forming) | H(+) + AMP + Holo-[carboxylase] <-> biotinyl-5'-AMP + Apo-[carboxylase] | intracellular | 6.3.4.10, 6.3.4.11, 6.3.4.15, 6.3.4.9 | YSA_05898 | -
MNXR934_i: biotin:CoA ligase (AMP-forming) | H(+) + ATP + biotin <-> diphosphate(3-) + biotinyl-5'-AMP | intracellular | 6.2.1.11, 6.3.4.10, 6.3.4.11, 6.3.4.15, 6.3.4.9 | YSA_05898 | -
MNXR1455_i: 7,8-Diaminononanoate:carbon-dioxide cyclo-ligase | 3 H(+) + dethiobiotin(1-) + ADP + phosphate <-> 7,8-diaminononanoate cation + CO(2) + ATP | intracellular | 6.3.3.3 | YSA_05741 | -
MNXR733_i: 6-Carboxyhexanoyl-CoA:L-alanine C-carboxyhexanoyltransferase (decarboxylating) | H(+) + L-alanine zwitterion + pimeloyl-CoA(5-) <-> 8-amino-7-oxononanoic acid zwitterion + CoA + CO(2) | intracellular | 2.3.1.47 | YSA_05737 | -
MNXR700_i: S-Adenosyl-L-methionine:8-amino-7-oxononanoate aminotransferase | 8-amino-7-oxononanoic acid zwitterion + S-adenosyl-L-methionine <-> 7,8-diaminononanoate cation + S-adenosyl-4-methylthio-2-oxobutanoate | intracellular | 2.6.1.62 | YSA_04071 | -
MNXR61376_i: RXN-11484.c | 8-amino-7-oxononanoic acid zwitterion + CO(2) + holo-[acyl-carrier protein] <-> Pimelyl-[acyl-carrier protein] + L-alanine zwitterion | intracellular | 2.3.1.47 | YSA_05737 | -
MNXR9407_i: pimelyl-[acyl-carrier protein] methyl ester hydrolase | Pimelyl-[acyl-carrier protein] + methanol <-> Pimelyl-[acyl-carrier protein] methyl ester + H2O | intracellular | 3.1.1.85 | YSA_05738 | -
MNXR61371_i: glutaryl-[acp]-methyl-ester:malonyl-[acyl-carrier protein] C-acyltransferase (decarboxylating) | CO(2) + holo-[acyl-carrier protein] + 3-Ketopimeloyl-[acp] methyl ester <-> carboxyacetyl-[acyl-carrier protein] + Glutaryl-[acp] methyl ester | intracellular | 2.3.1.179, 2.3.1.41 | YSA_08506 or YSA_01903 or YSA_11075 | -
MNXR61181_i: S-adenosyl-L-methionine:malonyl-CoA O-methyltransferase | H(+) + S-adenosyl-L-homocysteine + Malonyl-[acp] methyl ester <-> S-adenosyl-L-methionine + carboxyacetyl-[acyl-carrier protein] | intracellular | 2.1.1.197 | YSA_05739 | -
MNXR59220_i: dethiobiotin:sulfur sulfurtransferase | 2 H(+) + dethiobiotin(1-) + 2 S-adenosyl-L-methionine + 2 e(-) + a sulfur acceptor <-> biotin + 2 5'-deoxyadenosine + 2 L-methionine zwitterion | intracellular | 2.8.1.6 | YSA_05735 | -
MNXR61367_i: malonyl-[acyl-carrier protein]-methyl-ester:malonyl-[acyl-carrier protein] C-acyltransferase | CO(2) + holo-[acyl-carrier protein] + 3-Ketoglutaryl-[acp] methyl ester <-> carboxyacetyl-[acyl-carrier protein] + Malonyl-[acp] methyl ester | intracellular | 2.3.1.179, 2.3.1.41 | YSA_08506 or YSA_01903 or YSA_11075 | -
MNXR61368_i: 3-hydroxyglutaryl-[acp]-methyl-ester:NADP+ oxidoreductase | H(+) + NADPH + 3-Ketoglutaryl-[acp] methyl ester <-> NADP(+) + 3-Hydroxyglutaryl-[acp] methyl ester | intracellular | 1.1.1.100 | YSA_00165 or YSA_00492 or YSA_01907 or YSA_02046 or YSA_06185 or YSA_09856 | -
MNXR61369_i: 3-hydroxyglutaryl-[acp]-methyl-ester hydro-lyase | H2O + Enoylglutaryl-[acp] methyl ester <-> 3-Hydroxyglutaryl-[acp] methyl ester | intracellular | 4.2.1.59 | YSA_02562 | -
MNXR61372_i: 3-hydroxypimeloyl-[acp]-methyl-ester:NADP+ oxidoreductase | H(+) + NADPH + 3-Ketopimeloyl-[acp] methyl ester <-> NADP(+) + 3-Hydroxypimeloyl-[acp] methyl ester | intracellular | 1.1.1.100 | YSA_00165 or YSA_00492 or YSA_01907 or YSA_02046 or YSA_06185 or YSA_09856 | -
MNXR61373_i: 3-hydroxypimeloyl-[acp]-methyl-ester hydro-lyase | H2O + Enoylpimeloyl-[acp] methyl ester <-> 3-Hydroxypimeloyl-[acp] methyl ester | intracellular | 4.2.1.59 | YSA_02562 | -

Genes: YSA_05898, YSA_05735, YSA_05741, YSA_04071, YSA_05737, YSA_05738, YSA_05739, YSA_00165, YSA_00492, YSA_01907, YSA_02046, YSA_06185, YSA_09856, YSA_02562, YSA_08506, YSA_01903, YSA_11075